Fatty acid biosynthesis in an organism or community that the file does not name
Subsystem of Flavobacterium_sp_A33_bc77_testmultiplegenomes (TheMEMOLab/SalmonMicrobialGenomeAtlas_SMGA), a genome-scale metabolic model of an organism or community that the file does not name. It holds 34 reactions and 21 genes.
The model file names no subsystems; reactions are grouped by the subsystem or pathway that their identifiers have in BiGG, VMH, KEGG or MetaCyc, so a group may be only a fragment of its pathway.

1. Acetyl CoA carbon dioxide ligase ADP forming, EC 6.4.1.2
   ATP + Bicarbonate + Acetyl-CoA -> H+ + ADP + Phosphate + Malonyl CoA  (cytosol)
   Genes: (Flavobacterium_sp._A33_bc77__testmultiplegenomes.RAST.CDS.3550 or Flavobacterium_sp._A33_bc77__testmultiplegenomes.RAST.CDS.3644) or (Flavobacterium_sp._A33_bc77__testmultiplegenomes.RAST.CDS.2983 or Flavobacterium_sp._A33_bc77__testmultiplegenomes.RAST.CDS.3644) or Flavobacterium_sp._A33_bc77__testmultiplegenomes.RAST.CDS.3642

2. Malonyl CoA acyl carrier protein S malonyltransferase, EC 2.3.1.39, 2.3.1.85, 2.3.1.86
   H+ + Malonyl CoA + ACP <-> Coenzyme A + Malonyl-[acyl-carrier protein]  (cytosol)
   Genes: (Flavobacterium_sp._A33_bc77__testmultiplegenomes.RAST.CDS.2343 or Flavobacterium_sp._A33_bc77__testmultiplegenomes.RAST.CDS.653) or Flavobacterium_sp._A33_bc77__testmultiplegenomes.RAST.CDS.2002

3. Octanoyl acyl carrier protein malonyl acyl carrier protein C acyltransferase decarboxylating, EC 2.3.1.179, 2.3.1.180, 2.3.1.41
   Octanoyl-ACP (n-C8:0ACP) + Malonyl-[acyl-carrier protein] -> CO2 + 3 Oxodecanoyl acyl carrier protein + ACP  (cytosol)
   Genes: Flavobacterium_sp._A33_bc77__testmultiplegenomes.RAST.CDS.654 or (Flavobacterium_sp._A33_bc77__testmultiplegenomes.RAST.CDS.2743 or Flavobacterium_sp._A33_bc77__testmultiplegenomes.RAST.CDS.2344)

4. 3R 3 Hydroxydecanoyl acyl carrier protein NADP plus oxidoreductase, EC 1.1.1.100, 2.3.1.85, 2.3.1.86
   Nicotinamide adenine dinucleotide phosphate + 3R 3 Hydroxydecanoyl acyl carrier protein <-> H+ + Nicotinamide adenine dinucleotide phosphate - reduced + 3 Oxodecanoyl acyl carrier protein  (cytosol)
   Genes: Flavobacterium_sp._A33_bc77__testmultiplegenomes.RAST.CDS.722

5. acetyl CoA acyl carrier protein S acetyltransferase, EC 2.3.1.179, 2.3.1.180, 2.3.1.38
   Acetyl-CoA + ACP <-> Coenzyme A + Acetyl-ACP  (cytosol)
   Genes: Flavobacterium_sp._A33_bc77__testmultiplegenomes.RAST.CDS.2343 or Flavobacterium_sp._A33_bc77__testmultiplegenomes.RAST.CDS.653

6. Acyl acyl carrier protein malonyl acyl carrier protein C acyltransferase decarboxylating, EC 2.3.1.179, 2.3.1.180, 2.3.1.41
   Malonyl-[acyl-carrier protein] + Acetyl-ACP -> CO2 + Acetoacetyl-ACP + ACP  (cytosol)
   Genes: Flavobacterium_sp._A33_bc77__testmultiplegenomes.RAST.CDS.654 or (Flavobacterium_sp._A33_bc77__testmultiplegenomes.RAST.CDS.2743 or Flavobacterium_sp._A33_bc77__testmultiplegenomes.RAST.CDS.2344)

7. Acyl carrier protein acetyltransferase
   H+ + Coenzyme A + Palmitoyl-ACP (n-C16:0ACP) <-> Palmitoyl-CoA (n-C16:0CoA) + ACP  (cytosol)
   Genes: Flavobacterium_sp._A33_bc77__testmultiplegenomes.RAST.CDS.2002

8. 3R 3 Hydroxybutanoyl acyl carrier protein NADP plus oxidoreductase, EC 1.1.1.100, 2.3.1.85, 2.3.1.86
   Nicotinamide adenine dinucleotide phosphate + 3R 3 Hydroxybutanoyl acyl carrier protein <-> Nicotinamide adenine dinucleotide phosphate - reduced + Acetoacetyl-ACP  (cytosol)
   Genes: Flavobacterium_sp._A33_bc77__testmultiplegenomes.RAST.CDS.722

9. Tetradecanoyl acyl carrier protein malonyl acyl carrier protein C acyltransferase decarboxylating, EC 2.3.1.179, 2.3.1.180, 2.3.1.41
   Myristoyl-ACP (n-C14:0ACP) + Malonyl-[acyl-carrier protein] -> CO2 + 3 Oxohexadecanoyl acp + ACP  (cytosol)
   Genes: Flavobacterium_sp._A33_bc77__testmultiplegenomes.RAST.CDS.654 or (Flavobacterium_sp._A33_bc77__testmultiplegenomes.RAST.CDS.2344 or Flavobacterium_sp._A33_bc77__testmultiplegenomes.RAST.CDS.2743)

10. 3R 3 Hydroxypalmitoyl acyl carrier protein NADP plus oxidoreductase, EC 1.1.1.100, 2.3.1.85, 2.3.1.86
   Nicotinamide adenine dinucleotide phosphate + 3R 3 Hydroxypalmitoyl acyl carrier protein <-> Nicotinamide adenine dinucleotide phosphate - reduced + 3 Oxohexadecanoyl acp  (cytosol)
   Genes: Flavobacterium_sp._A33_bc77__testmultiplegenomes.RAST.CDS.722

11. dodecanoyl acyl carrier protein malonyl acyl carrier protein C acyltransferase decarboxylating, EC 2.3.1.179, 2.3.1.180, 2.3.1.41
   Dodecanoyl-ACP (n-C12:0ACP) + Malonyl-[acyl-carrier protein] -> CO2 + 3 Oxotetradecanoyl acyl carrier protein + ACP  (cytosol)
   Genes: Flavobacterium_sp._A33_bc77__testmultiplegenomes.RAST.CDS.654 or (Flavobacterium_sp._A33_bc77__testmultiplegenomes.RAST.CDS.2344 or Flavobacterium_sp._A33_bc77__testmultiplegenomes.RAST.CDS.2743)

12. 3R 3 Hydroxytetradecanoyl acyl carrier protein NADP plus oxidoreductase, EC 1.1.1.100, 2.3.1.85, 2.3.1.86
   Nicotinamide adenine dinucleotide phosphate + (R)-3-Hydroxytetradecanoyl-[acyl-carrier protein] <-> Nicotinamide adenine dinucleotide phosphate - reduced + 3 Oxotetradecanoyl acyl carrier protein  (cytosol)
   Genes: Flavobacterium_sp._A33_bc77__testmultiplegenomes.RAST.CDS.722

13. butyryl acyl carrier protein malonyl acyl carrier protein C acyltransferase decarboxylating, EC 2.3.1.179, 2.3.1.180, 2.3.1.41
   Butyryl-ACP (n-C4:0ACP) + Malonyl-[acyl-carrier protein] -> CO2 + 3 Oxohexanoyl acyl carrier protein + ACP  (cytosol)
   Genes: Flavobacterium_sp._A33_bc77__testmultiplegenomes.RAST.CDS.654 or (Flavobacterium_sp._A33_bc77__testmultiplegenomes.RAST.CDS.2344 or Flavobacterium_sp._A33_bc77__testmultiplegenomes.RAST.CDS.2743)

14. 3R 3 Hydroxyhexanoyl acyl carrier protein NADP plus oxidoreductase, EC 1.1.1.100, 2.3.1.85, 2.3.1.86
   Nicotinamide adenine dinucleotide phosphate + 3 Hydroxyhexanoyl acp <-> Nicotinamide adenine dinucleotide phosphate - reduced + 3 Oxohexanoyl acyl carrier protein  (cytosol)
   Genes: Flavobacterium_sp._A33_bc77__testmultiplegenomes.RAST.CDS.722

15. Decanoyl acyl carrier protein malonyl acyl carrier protein C acyltransferase decarboxylating, EC 2.3.1.179, 2.3.1.180, 2.3.1.41
   Decanoyl-ACP (n-C10:0ACP) + Malonyl-[acyl-carrier protein] -> CO2 + 3 Oxododecanoyl acyl carrier protein + ACP  (cytosol)
   Genes: Flavobacterium_sp._A33_bc77__testmultiplegenomes.RAST.CDS.654 or (Flavobacterium_sp._A33_bc77__testmultiplegenomes.RAST.CDS.2743 or Flavobacterium_sp._A33_bc77__testmultiplegenomes.RAST.CDS.2344)

16. 3R 3 Hydroxydodecanoyl acyl carrier protein NADP plus oxidoreductase, EC 1.1.1.100, 2.3.1.85, 2.3.1.86
   Nicotinamide adenine dinucleotide phosphate + 3 Hydroxydodecanoyl acyl carrier protein <-> Nicotinamide adenine dinucleotide phosphate - reduced + 3 Oxododecanoyl acyl carrier protein  (cytosol)
   Genes: Flavobacterium_sp._A33_bc77__testmultiplegenomes.RAST.CDS.722

17. hexanoyl acyl carrier protein malonyl acyl carrier protein C acyltransferase decarboxylating, EC 2.3.1.179, 2.3.1.180, 2.3.1.41
   H+ + Hexanoyl-ACP (n-C6:0ACP) + Malonyl-[acyl-carrier protein] -> CO2 + 3 Oxooctanoyl acyl carrier protein + ACP  (cytosol)
   Genes: Flavobacterium_sp._A33_bc77__testmultiplegenomes.RAST.CDS.654 or (Flavobacterium_sp._A33_bc77__testmultiplegenomes.RAST.CDS.2344 or Flavobacterium_sp._A33_bc77__testmultiplegenomes.RAST.CDS.2743)

18. 3R 3 Hydroxyoctanoyl acyl carrier protein NADP plus oxidoreductase, EC 1.1.1.100, 2.3.1.85, 2.3.1.86
   Nicotinamide adenine dinucleotide phosphate + 3 Hydroxyoctanoyl acyl carrier protein <-> H+ + Nicotinamide adenine dinucleotide phosphate - reduced + 3 Oxooctanoyl acyl carrier protein  (cytosol)
   Genes: Flavobacterium_sp._A33_bc77__testmultiplegenomes.RAST.CDS.722

19. FabH, EC 2.3.1.180
   Acetyl-CoA + Malonyl-[acyl-carrier protein] -> CO2 + Coenzyme A + Acetoacetyl-ACP  (cytosol)
   Genes: Flavobacterium_sp._A33_bc77__testmultiplegenomes.RAST.CDS.3356 or Flavobacterium_sp._A33_bc77__testmultiplegenomes.RAST.CDS.2285 or Flavobacterium_sp._A33_bc77__testmultiplegenomes.RAST.CDS.3104

20. Tetradecanoyl acyl carrier protein malonyl CoA C acyltransferasedecarboxylating oxoacyl and enoyl reducing, EC 1.3.1.9, 2.3.1.86
   2 H+ + Nicotinamide adenine dinucleotide - reduced + Trans-Tetradec-2-enoyl-[acyl-carrier protein] -> Nicotinamide adenine dinucleotide + Myristoyl-ACP (n-C14:0ACP)  (cytosol)
   Genes: Flavobacterium_sp._A33_bc77__testmultiplegenomes.RAST.CDS.1252 or Flavobacterium_sp._A33_bc77__testmultiplegenomes.RAST.CDS.1250

21. 3R 3 Hydroxybutanoyl acyl carrier protein hydro lyase, EC 4.2.1.58
   3R 3 Hydroxybutanoyl acyl carrier protein <-> H2O + But-2-enoyl-[acyl-carrier protein]  (cytosol)
   Genes: Flavobacterium_sp._A33_bc77__testmultiplegenomes.RAST.CDS.655 or Flavobacterium_sp._A33_bc77__testmultiplegenomes.RAST.CDS.730

22. Butyryl acyl carrier protein malonyl CoA C acyltransferasedecarboxylating oxoacyl and enoyl reducing, EC 1.3.1.9, 2.3.1.86
   2 H+ + Nicotinamide adenine dinucleotide - reduced + But-2-enoyl-[acyl-carrier protein] -> Nicotinamide adenine dinucleotide + Butyryl-ACP (n-C4:0ACP)  (cytosol)
   Genes: Flavobacterium_sp._A33_bc77__testmultiplegenomes.RAST.CDS.1252 or Flavobacterium_sp._A33_bc77__testmultiplegenomes.RAST.CDS.1250

23. 3R 3 Hydroxybutanoyl acyl carrier protein hydro lyase, EC 2.3.1.85, 2.3.1.86, 4.2.1.58
   3 Hydroxyhexanoyl acp <-> H2O + Trans Hex 2 enoyl acp  (cytosol)
   Genes: Flavobacterium_sp._A33_bc77__testmultiplegenomes.RAST.CDS.655 or Flavobacterium_sp._A33_bc77__testmultiplegenomes.RAST.CDS.730

24. Hexanoyl acyl carrier protein malonyl CoA C acyltransferasedecarboxylating oxoacyl and enoyl reducing, EC 1.3.1.9, 2.3.1.86
   H+ + Nicotinamide adenine dinucleotide - reduced + Trans Hex 2 enoyl acp -> Nicotinamide adenine dinucleotide + Hexanoyl-ACP (n-C6:0ACP)  (cytosol)
   Genes: Flavobacterium_sp._A33_bc77__testmultiplegenomes.RAST.CDS.1252 or Flavobacterium_sp._A33_bc77__testmultiplegenomes.RAST.CDS.1250

25. 3R 3 Hydroxybutanoyl acyl carrier protein hydro lyase, EC 2.3.1.85, 2.3.1.86, 4.2.1.58
   3 Hydroxydodecanoyl acyl carrier protein <-> H2O + Trans Dodec 2 enoyl acyl carrier protein  (cytosol)
   Genes: Flavobacterium_sp._A33_bc77__testmultiplegenomes.RAST.CDS.655 or Flavobacterium_sp._A33_bc77__testmultiplegenomes.RAST.CDS.730

26. Dodecanoyl acyl carrier protein malonyl CoA C acyltransferasedecarboxylating oxoacyl and enoyl reducing, EC 1.3.1.9, 2.3.1.86
   2 H+ + Nicotinamide adenine dinucleotide - reduced + Trans Dodec 2 enoyl acyl carrier protein -> Nicotinamide adenine dinucleotide + Dodecanoyl-ACP (n-C12:0ACP)  (cytosol)
   Genes: Flavobacterium_sp._A33_bc77__testmultiplegenomes.RAST.CDS.1252 or Flavobacterium_sp._A33_bc77__testmultiplegenomes.RAST.CDS.1250

27. 3R 3 Hydroxypalmitoyl acyl carrier protein hydro lyase, EC 2.3.1.85, 2.3.1.86, 4.2.1.61
   3R 3 Hydroxypalmitoyl acyl carrier protein <-> H2O + Trans-Hexadec-2-enoyl-[acyl-carrier protein]  (cytosol)
   Genes: Flavobacterium_sp._A33_bc77__testmultiplegenomes.RAST.CDS.730 or Flavobacterium_sp._A33_bc77__testmultiplegenomes.RAST.CDS.655

28. Hexadecanoyl acyl carrier protein malonyl CoA C acyltransferasedecarboxylating oxoacyl and enoyl reducing, EC 1.3.1.9, 2.3.1.86
   H+ + Nicotinamide adenine dinucleotide - reduced + Trans-Hexadec-2-enoyl-[acyl-carrier protein] -> Nicotinamide adenine dinucleotide + Palmitoyl-ACP (n-C16:0ACP)  (cytosol)
   Genes: Flavobacterium_sp._A33_bc77__testmultiplegenomes.RAST.CDS.1252 or Flavobacterium_sp._A33_bc77__testmultiplegenomes.RAST.CDS.1250

29. Oleoyl acyl carrier protein hydrolase, EC 2.3.1.85, 3.1.2.14
   H2O + Palmitoyl-ACP (n-C16:0ACP) -> Hexadecanoate (n-C16:0) + ACP  (cytosol)
   Genes: Flavobacterium_sp._A33_bc77__testmultiplegenomes.RAST.CDS.1242

30. Palmitate CoA ligase AMP forming, EC 6.2.1.3
   ATP + Coenzyme A + Hexadecanoate (n-C16:0) -> H+ + Diphosphate + AMP + Palmitoyl-CoA (n-C16:0CoA)  (cytosol)
   Genes: Flavobacterium_sp._A33_bc77__testmultiplegenomes.RAST.CDS.3544 or Flavobacterium_sp._A33_bc77__testmultiplegenomes.RAST.CDS.3763

31. 3R 3 Hydroxybutanoyl acyl carrier protein hydro lyase, EC 2.3.1.85, 2.3.1.86, 4.2.1.58
   3R 3 Hydroxydecanoyl acyl carrier protein -> H2O + H+ + Trans Dec 2 enoyl acyl carrier protein  (cytosol)
   Genes: unknown gene

32. Decanoyl acyl carrier protein malonyl CoA C acyltransferasedecarboxylating oxoacyl and enoyl reducing, EC 1.3.1.9, 2.3.1.86
   2 H+ + Nicotinamide adenine dinucleotide - reduced + Trans Dec 2 enoyl acyl carrier protein -> Nicotinamide adenine dinucleotide + Decanoyl-ACP (n-C10:0ACP)  (cytosol)
   Genes: Flavobacterium_sp._A33_bc77__testmultiplegenomes.RAST.CDS.1252 or Flavobacterium_sp._A33_bc77__testmultiplegenomes.RAST.CDS.1250

33. 3R 3 Hydroxybutanoyl acyl carrier protein hydro lyase, EC 2.3.1.85, 2.3.1.86, 4.2.1.58
   3 Hydroxyoctanoyl acyl carrier protein <-> H2O + Trans Oct 2 enoyl acp  (cytosol)
   Genes: Flavobacterium_sp._A33_bc77__testmultiplegenomes.RAST.CDS.730 or Flavobacterium_sp._A33_bc77__testmultiplegenomes.RAST.CDS.655

34. Octanoyl acyl carrier protein malonyl CoA C acyltransferasedecarboxylating oxoacyl and enoyl reducing, EC 1.3.1.9, 2.3.1.86
   H+ + Nicotinamide adenine dinucleotide - reduced + Trans Oct 2 enoyl acp -> Nicotinamide adenine dinucleotide + Octanoyl-ACP (n-C8:0ACP)  (cytosol)
   Genes: Flavobacterium_sp._A33_bc77__testmultiplegenomes.RAST.CDS.1252 or Flavobacterium_sp._A33_bc77__testmultiplegenomes.RAST.CDS.1250

Genes: Flavobacterium_sp._A33_bc77__testmultiplegenomes.RAST.CDS.3550, Flavobacterium_sp._A33_bc77__testmultiplegenomes.RAST.CDS.3644, Flavobacterium_sp._A33_bc77__testmultiplegenomes.RAST.CDS.2983, Flavobacterium_sp._A33_bc77__testmultiplegenomes.RAST.CDS.3642, Flavobacterium_sp._A33_bc77__testmultiplegenomes.RAST.CDS.3544, Flavobacterium_sp._A33_bc77__testmultiplegenomes.RAST.CDS.3763, Flavobacterium_sp._A33_bc77__testmultiplegenomes.RAST.CDS.1252, Flavobacterium_sp._A33_bc77__testmultiplegenomes.RAST.CDS.1250, Flavobacterium_sp._A33_bc77__testmultiplegenomes.RAST.CDS.655, Flavobacterium_sp._A33_bc77__testmultiplegenomes.RAST.CDS.730, Flavobacterium_sp._A33_bc77__testmultiplegenomes.RAST.CDS.722, Flavobacterium_sp._A33_bc77__testmultiplegenomes.RAST.CDS.654, Flavobacterium_sp._A33_bc77__testmultiplegenomes.RAST.CDS.2743, Flavobacterium_sp._A33_bc77__testmultiplegenomes.RAST.CDS.2344, Flavobacterium_sp._A33_bc77__testmultiplegenomes.RAST.CDS.2343, Flavobacterium_sp._A33_bc77__testmultiplegenomes.RAST.CDS.653, Flavobacterium_sp._A33_bc77__testmultiplegenomes.RAST.CDS.2002, Flavobacterium_sp._A33_bc77__testmultiplegenomes.RAST.CDS.1242, Flavobacterium_sp._A33_bc77__testmultiplegenomes.RAST.CDS.3356, Flavobacterium_sp._A33_bc77__testmultiplegenomes.RAST.CDS.2285, Flavobacterium_sp._A33_bc77__testmultiplegenomes.RAST.CDS.3104